One subsystem of 463025.4 (emmamglass/ProbioticsAndWomensHealth), a genome-scale metabolic model of Bordetella bronchialis: 5 reactions and 36 genes.
The model file names no subsystems; reactions are grouped by the subsystem or pathway that their identifiers have in BiGG, VMH, KEGG or MetaCyc, so a group may be only a fragment of its pathway.
Identifiers like lfu:HR49_11570 are KEGG genes, often of other species, which seem to stand in for this genome's matching genes.

reaction | equation | compartment | EC | gene rule | PMID
2-phenyl-1,3-propanediol monocarbamate:NAD+ oxidoreductase | 2-Phenyl-1,3-propanediol monocarbamate + NAD <=> 3-Carbamoyl-2-phenylpropionaldehyde + NADH + H+ | cytosol | 1.1.1.1 | lfu:HR49_11570 or bxe:Bxe_C1266 or nen:NCHU2750_03280 or bbro:BAU06_13590 or bbro:BAU06_19255 or bbro:BAU06_00940 or rle:pRL100135 or reh:H16_B1699 or bxe:Bxe_B2357 or rle:RL3344 or esi:Exig_1536 or rle:pRL120602 or acac:EYQ97_13520 or sli:Slin_4200 or bxe:Bxe_B1066 | -
4-hydroxy-5-phenyltetrahydro-1,3-oxazin-2-one:NAD+ oxidoreductase | 4-Hydroxy-5-phenyltetrahydro-1,3-oxazin-2-one + NAD => 5-Phenyl-1,3-oxazinane-2,4-dione + NADH + H+ | cytosol | 1.1.1.1 | lfu:HR49_11570 or bxe:Bxe_C1266 or nen:NCHU2750_03280 or bbro:BAU06_13590 or bbro:BAU06_19255 or bbro:BAU06_00940 or rle:pRL100135 or reh:H16_B1699 or bxe:Bxe_B2357 or rle:RL3344 or esi:Exig_1536 or rle:pRL120602 or acac:EYQ97_13520 or sli:Slin_4200 or bxe:Bxe_B1066 | -
alcophosphamide:NAD+ oxidoreductase | Aldophosphamide + NADH + H+ <=> Alcophosphamide + NAD | cytosol | 1.1.1.1 | lfu:HR49_11570 or bxe:Bxe_C1266 or nen:NCHU2750_03280 or bbro:BAU06_13590 or bbro:BAU06_19255 or bbro:BAU06_00940 or rle:pRL100135 or reh:H16_B1699 or bxe:Bxe_B2357 or rle:RL3344 or esi:Exig_1536 or rle:pRL120602 or acac:EYQ97_13520 or sli:Slin_4200 or bxe:Bxe_B1066 | -
4-Glutathionyl Cyclophosphamide Hydrolase | GSH + Aldophosphamide <=> 4-Glutathionyl cyclophosphamide + H2O | cytosol | 2.5.1.18 | bbro:BAU06_18435 or reh:H16_B0464 or bbro:BAU06_03300 or hoh:Hoch_1299 or bbro:BAU06_13505 or bbro:BAU06_04925 or sjp:SJA_C1-19860 or cthe:Chro_0852 or hsi:BOX17_13615 or abs:AZOBR_p1130155 or bbro:BAU06_18365 or bbro:BAU06_25340 or noh:G5V57_32405 or bbro:BAU06_16665 or pfn:HZ99_07470 or bpt:Bpet3903 or bbro:BAU06_02380 or bbro:BAU06_04515 or bbro:BAU06_09580 or bbro:BAU06_13615 | -
tamoxifen,NADPH:oxygen oxidoreductase (N-oxide-forming) | Tamoxifen + NADPH + O2 <=> Tamoxifen N-oxide + H2O + NADP | cytosol | 1.14.13.8 | mpro:BJP34_15345 | -

Subsystem: Drug metabolism - cytochrome P450